2702.422 (emmamglass/bacterialvaginosis_interactions): Pyrimidine metabolism
Organism: Gardnerella vaginalis
35 reactions and 33 genes.
The model file names no subsystems; reactions are grouped by the subsystem or pathway that their identifiers have in BiGG, VMH, KEGG or MetaCyc, so a group may be only a fragment of its pathway.
Gene identifiers with a prefix, such as gvh:HMPREF9231_0811, appear to be sequence matches in KEGG and can belong to other species.

1. OPRT, EC 2.4.2.10
   Orotidylic acid + PPi + H+ <-> Orotate + PRPP  (cytosol)
   Genes: gvh:HMPREF9231_0811 or bla:BLA_0674

2. UMP diphosphorylase, EC 2.4.2.9
   Uracil + PRPP -> PPi + H+ + UMP  (cytosol)
   Genes: gvg:HMPREF0421_20089

3. Ump Kinase, EC 2.7.4.14, 2.7.4.22, 2.7.4.4
   ATP + H+ + UMP <-> ADP + UDP  (cytosol)
   Genes: ske:Sked_19860 or gvg:HMPREF0421_20809

4. Rxnqt-4150, EC 3.1.3.5
   H2O + UMP -> Phosphate + Uridine  (cytosol)
   Genes: bih:BIP78_1623

5. Uridine:Phosphate Alpha-D-Ribosyltransferase, EC 2.4.2.2, 2.4.2.3
   Uridine + Phosphate <-> Uracil + Ribose 1-phosphate  (cytosol)
   Genes: psyt:DSAG12_03462

6. deoxyuridine:orthophosphate 2-deoxy-D-ribosyltransferase, EC 2.4.2.1, 2.4.2.23, 2.4.2.3
   Deoxyuridine + Phosphate <-> Uracil + deoxyribose-1-phosphate  (cytosol)
   Genes: psyt:DSAG12_03462

7. dTTP:uridine 5'-phosphotransferase, EC 2.7.1.48
   Uridine + TTP <-> H+ + UMP + dTDP  (cytosol)

8. Thymidylate Kinase, EC 2.7.4.12, 2.7.4.13, 2.7.4.9
   dTMP + ATP + H+ <-> dTDP + ADP  (cytosol)
   Genes: gvh:HMPREF9231_1283

9. (S)-Dihydroorotate:Nad+ Oxidoreductase, EC 1.3.1.14, 1.3.3.2
   S-Dihydroorotate + NAD <-> NADH + H+ + Orotate  (cytosol)
   Genes: gvg:HMPREF0421_20752

10. (S)-dihydroorotate:quinone oxidoreductase, EC 1.3.5.2
   Chinone + S-Dihydroorotate <-> Quinol + Orotate  (cytosol)
   Genes: gvh:HMPREF9231_1161

11. ODCase, EC 4.1.1.23
   H+ + Orotidylic acid -> CO2 + UMP  (cytosol)
   Genes: gvg:HMPREF0421_20750 or gvh:HMPREF9231_0805

12. CARBPSYN-RXN, EC 6.3.5.5
   H2CO3 + H2O + 2 ATP + L-Glutamine -> Carbamoylphosphate + 2 ADP + Phosphate + L-Glutamate + 2 H+  (cytosol)
   Genes: haxi:HAALTHF_04080n or gvh:HMPREF9231_0806 or gvg:HMPREF0421_20757

13. ASPCARBTRANS-RXN, EC 2.1.3.2
   L-Aspartate + Carbamoylphosphate -> N-Carbamoyl-L-aspartate + Phosphate + H+  (cytosol)
   Genes: gvg:HMPREF0421_20748

14. Dihydroorotase, EC 3.5.2.3
   H+ + N-Carbamoyl-L-aspartate <-> H2O + S-Dihydroorotate  (cytosol)
   Genes: gvg:HMPREF0421_20749

15. Cytidylate Kinase, EC 2.7.4.14, 2.7.4.25
   CMP + ATP + H+ <-> CDP + ADP  (cytosol)
   Genes: ske:Sked_19860

16. 2'-Deoxycytidine diphosphate:oxidized-thioredoxin 2'-oxidoreductase, EC 1.17.4.1
   CDP + trdrd <-> H2O + dCDP + trdox  (cytosol)
   Genes: mev:Metev_0772 or gvh:HMPREF9231_0189 or gvg:HMPREF0421_21333

17. Cytidylate Kinase, EC 2.7.4.14, 2.7.4.25
   dCMP + ATP + H+ <-> dCDP + ADP  (cytosol)
   Genes: ske:Sked_19860

18. Thioredoxin Reductase (Nadph), EC 1.6.4.5, 1.8.1.9
   NADPH + H+ + trdox <-> NADP + trdrd  (cytosol)
   Genes: tsm:ASU32_13775 or tvo:TVG1183005 or gvg:HMPREF0421_20118 or cmr:Cycma_1744

19. 2'-Deoxyuridine 5'-diphosphate:oxidized-thioredoxin, EC 1.17.4.1
   UDP + trdrd <-> H2O + dUDP + trdox  (cytosol)
   Genes: mev:Metev_0772 or gvh:HMPREF9231_0189 or gvg:HMPREF0421_21333

20. ATP:dUMP phosphotransferase, EC 2.7.4.4, 2.7.4.9
   dUMP + ATP + H+ <-> dUDP + ADP  (cytosol)
   Genes: gvh:HMPREF9231_1283

21. ATP:dUDP phosphotransferase, EC 2.7.4.6
   ATP + dUDP <-> ADP + dUTP  (cytosol)

22. Dutp Pyrophosphatase, EC 3.6.1.19, 3.6.1.23
   dUTP + H2O -> PPi + 2 H+ + dUMP  (cytosol)
   Genes: gvh:HMPREF9231_1158 or cst:CLOST_0588 or gvg:HMPREF0421_20624

23. 5,10-Methylenetetrahydrofolate:dUMP C-methyltransferase, EC 2.1.1.45
   5-10-Methylenetetrahydrofolate + dUMP -> dTMP + Dihydrofolate  (cytosol)
   Genes: gvg:HMPREF0421_20547

24. 5'-nucleotidase (dTMP), EC 3.1.3.35, 3.1.3.5
   H2O + dTMP -> Thymidine + Phosphate  (cytosol)
   Genes: bih:BIP78_1623

25. 5'-Nucleotidase (Dump), EC 3.1.3.5
   H2O + dUMP -> Phosphate + Deoxyuridine  (cytosol)
   Genes: bih:BIP78_1623

26. ATP:deoxyuridine 5'-phosphotransferase, EC 2.7.1.21
   ATP + Deoxyuridine <-> ADP + H+ + dUMP  (cytosol)

27. Dctp Deaminase, EC 3.5.4.13
   dCTP + H2O + H+ <-> NH3 + dUTP  (cytosol)
   Genes: gvg:HMPREF0421_20194

28. ATP:pseudouridine 5'-phosphotransferase, EC 2.7.1.83
   Pseudouridine + ATP <-> Pseudouridine 5'-phosphate + ADP + H+  (cytosol)
   Genes: gvg:HMPREF0421_21148

29. 5'-Nucleotidase (Dcmp), EC 3.1.3.-, 3.1.3.5
   H2O + dCMP -> Deoxycytidine + Phosphate  (cytosol)
   Genes: bih:BIP78_1623

30. Cytidine-5'-Monophosphate Phosphohydrolase, EC 3.1.3.5, 3.1.3.91
   H2O + CMP -> Cytidine + Phosphate  (cytosol)
   Genes: bih:BIP78_1623

31. P1,P4-Bis(5'-Uridyl)-Tetraphosphate Uridylohydrolase, EC 3.6.1.17
   UppppU + H2O -> UTP + H+ + UMP  (cytosol)
   Genes: pas:Pars_2202

32. CTP aminohydrolase, EC 3.5.4.13
   CTP + H2O + H+ <-> NH3 + UTP  (cytosol)
   Genes: gvg:HMPREF0421_20194

33. CTP synthase, EC 6.3.4.2
   H2O + ATP + L-Glutamine + UTP -> ADP + Phosphate + L-Glutamate + CTP + 2 H+  (cytosol)
   Genes: gvg:HMPREF0421_21084

34. Utp:Ammonia Ligase (Adp-Forming), EC 6.3.4.2
   ATP + NH3 + UTP -> ADP + Phosphate + CTP + 2 H+  (cytosol)
   Genes: gvg:HMPREF0421_21084

35. Cytidine-5'-Monophosphate Phosphoribohydrolase, EC 3.2.2.10
   H2O + CMP <-> Cytosine + alpha-D-Ribose 5-phosphate  (cytosol)
   Genes: prag:EKN56_03970